One subsystem of Burkholderia_SEED_model (YongNie-PKU/GSMM-models), a genome-scale metabolic model of an organism or community that the file does not name: 5 reactions and 5 genes.
The model file names no subsystems; reactions are grouped by the subsystem or pathway that their identifiers have in BiGG, VMH, KEGG or MetaCyc, so a group may be only a fragment of its pathway.

reaction | equation | compartment | EC | gene rule | PMID
Acylamide aminohydrolase | H2O + Benzamide -> NH3 + Benzoate | cytosol_0 | 3.5.1.4 | ABE37168.1 | -
rxn03721 | H2O + DNTP <-> H+ + PNP + DETP | cytosol_0 | 3.1.8.1 | ABE30851.1 | -
rxn03837 | H2O + Paraoxon <-> H+ + PNP + Diethylphosphoric acid | cytosol_0 | 3.1.8.1 | ABE30851.1 | -
4-Nitrophenyl phosphate phosphohydrolase | H2O + 4-Nitrophenyl phosphate -> Phosphate + PNP | cytosol_0 | 3.1.3.1, 3.1.3.2, 3.1.3.41 | ABE35329.1 | -
4 hydroxybenzoate carboxy lyase phenol forming | H+ + 4-Hydroxybenzoate <-> CO2 + Phenol | cytosol_0 | 4.1.1.61 | ABE29754.1 or ABE36002.1 | -

Genes: ABE37168.1, ABE30851.1, ABE35329.1, ABE29754.1, ABE36002.1

Subsystem: Aminobenzoate degradation